One subsystem of v4.1.2 (Halion1/dFBA-Y.lipo), a genome-scale metabolic model of Yarrowia lipolytica: 25 reactions and 19 genes.

1. acyl-CoA:sterol acyltransferase (oleoyl-CoA:ergosterol), ER membrane, EC 2.3.1.26
   oleoyl-CoA + ergosterol <=> CoA + ergosteryl oleate  (endoplasmic reticulum membrane)
   Genes: YALI0F06578g
   Evidence: PMID 10672016
   Note: Reaction included due to orthology and bidirectional BLAST with S. cerevisiae gene, added by getModelFromHomology

2. acyl-CoA:sterol acyltransferase (palmitoleoyl-CoA:ergosterol), ER membrane, EC 2.3.1.26
   palmitoleoyl-CoA + ergosterol <=> CoA + ergosteryl palmitoleate  (endoplasmic reticulum membrane)
   Genes: YALI0F06578g
   Evidence: PMID 10672016
   Note: Reaction included due to orthology and bidirectional BLAST with S. cerevisiae gene, added by getModelFromHomology

3. C-s24 sterol reductase, EC 1.3.1.71
   ergosta-5,7,22,24(28)-tetraen-3beta-ol + H+ + NADPH => ergosterol + NADP(+)  (endoplasmic reticulum)
   Genes: YALI0D19206g
   Note: Reaction included due to orthology and bidirectional BLAST with S. cerevisiae gene, added by getModelFromHomology

4. lanosterol synthase, EC 5.4.99.7
   (S)-2,3-epoxysqualene => lanosterol  (cytoplasm)
   Genes: YALI0F04378g
   Note: Reaction included due to bidirectional BLAST with S. cerevisiae gene, added by getModelFromHomology

5. cytochrome P450 lanosterol 14-alpha-demethylase (NADP), EC 1.14.13.70, 1.6.2.4
   2 H+ + lanosterol + 3 NADPH + 3 oxygen => 4,4-dimethyl-5alpha-cholesta-8,14,24-trien-3beta-ol + formate + 4 H2O + 3 NADP(+)  (cytoplasm)
   Genes: YALI0B05126g and YALI0D04422g
   Evidence: PMID 10622712
   Note: Reaction included due to bidirectional BLAST with S. cerevisiae gene, added by getModelFromHomology

6. C-14 sterol reductase, EC 1.3.1.70
   4,4-dimethyl-5alpha-cholesta-8,14,24-trien-3beta-ol + H+ + NADPH => 14-demethyllanosterol + NADP(+)  (cytoplasm)
   Genes: YALI0B23298g
   Note: Reaction included due to orthology and bidirectional BLAST with S. cerevisiae gene, added by getModelFromHomology

7. C-4 sterol methyl oxidase (4,4-dimethylzymosterol), EC 1.14.13.72
   14-demethyllanosterol + 3 H+ + 3 NADPH + 3 oxygen => 4beta-methylzymosterol-4alpha-carboxylic acid + 4 H2O + 3 NADP(+)  (cytoplasm)
   Genes: YALI0F11297g
   Note: Reaction included due to bidirectional BLAST with S. cerevisiae gene, added by getModelFromHomology

8. C-3 sterol dehydrogenase (4-methylzymosterol), EC 1.1.1.170
   4beta-methylzymosterol-4alpha-carboxylic acid + NAD => 3-dehydro-4-methylzymosterol + CO2 + H+ + NADH  (cytoplasm)
   Genes: YALI0C22165g
   Note: Reaction included due to orthology and bidirectional BLAST with S. cerevisiae gene, added by getModelFromHomology

9. C-3 sterol keto reductase (4-methylzymosterol), EC 1.1.1.270
   3-dehydro-4-methylzymosterol + H+ + NADPH => 4alpha-methylzymosterol + NADP(+)  (cytoplasm)
   Genes: YALI0B17644g
   Note: Reaction included due to orthology and bidirectional BLAST with S. cerevisiae gene, added by getModelFromHomology

10. C-4 methyl sterol oxidase, EC 1.14.13.72
   4alpha-methylzymosterol + H+ + NADPH + oxygen => H2O + NADP(+) + zymosterol intermediate 1a  (cytoplasm)
   Genes: YALI0F11297g
   Note: Reaction included due to bidirectional BLAST with S. cerevisiae gene, added by getModelFromHomology

11. C-3 sterol dehydrogenase, EC 1.1.1.170
   NADP(+) + zymosterol intermediate 1c => CO2 + H+ + NADPH + zymosterol intermediate 2  (cytoplasm)
   Genes: YALI0C22165g
   Evidence: PMID 22194828
   Note: Reaction included due to orthology and bidirectional BLAST with S. cerevisiae gene, added by getModelFromHomology

12. C-3 sterol keto reductase (zymosterol), EC 1.1.1.270
   H+ + NADPH + zymosterol intermediate 2 => NADP(+) + zymosterol  (cytoplasm)
   Genes: YALI0B17644g
   Note: Reaction included due to orthology and bidirectional BLAST with S. cerevisiae gene, added by getModelFromHomology

13. S-adenosyl-methionine delta-24-sterol-c-methyltransferase, EC 2.1.1.41
   S-adenosyl-L-methionine + zymosterol => fecosterol + H+ + S-adenosyl-L-homocysteine  (cytoplasm)
   Genes: YALI0F08701g
   Note: Reaction included due to orthology and bidirectional BLAST with S. cerevisiae gene, added by getModelFromHomology

14. C-8 sterol isomerase, EC 5.-.-.-
   fecosterol => episterol  (cytoplasm)
   Genes: YALI0B17204g or YALI0E32065g
   Note: Reaction included due to orthology and bidirectional BLAST with S. cerevisiae gene, added by getModelFromHomology

15. C-5 sterol desaturase, EC 1.14.19.20
   episterol + H+ + NADPH + oxygen => ergosta-5,7,24(28)-trien-3beta-ol + 2 H2O + NADP(+)  (cytoplasm)
   Genes: YALI0D20878g
   Note: Reaction included due to orthology and bidirectional BLAST with S. cerevisiae gene, added by getModelFromHomology

16. C-22 sterol desaturase (NADP), EC 1.14.19.41
   ergosta-5,7,24(28)-trien-3beta-ol + H+ + NADPH + oxygen => ergosta-5,7,22,24(28)-tetraen-3beta-ol + 2 H2O + NADP(+)  (cytoplasm)
   Genes: YALI0A18062g
   Note: Reaction included due to orthology and bidirectional BLAST with S. cerevisiae gene, added by getModelFromHomology

17. C-4 methyl sterol oxidase, EC 1.14.13.72
   H+ + NADPH + oxygen + zymosterol intermediate 1a => 2 H2O + NADP(+) + zymosterol intermediate 1b  (cytoplasm)
   Genes: YALI0F11297g
   Note: Reaction included due to bidirectional BLAST with S. cerevisiae gene, added by getModelFromHomology

18. C-4 methyl sterol oxidase, EC 1.14.13.72
   H+ + NADPH + oxygen + zymosterol intermediate 1b => H2O + NADP(+) + zymosterol intermediate 1c  (cytoplasm)
   Genes: YALI0F11297g
   Evidence: PMID 22194828
   Note: Reaction included due to bidirectional BLAST with S. cerevisiae gene, added by getModelFromHomology

19. squalene epoxidase (NAD), EC 1.14.14.17
   H+ + NADH + oxygen + squalene => (S)-2,3-epoxysqualene + H2O + NAD  (endoplasmic reticulum)
   Genes: YALI0E15730g
   Evidence: PMID 10622712
   Note: Reaction included due to orthology and bidirectional BLAST with S. cerevisiae gene, added by getModelFromHomology

20. squalene epoxidase (NADP), EC 1.14.14.17
   H+ + NADPH + oxygen + squalene => (S)-2,3-epoxysqualene + H2O + NADP(+)  (endoplasmic reticulum)
   Genes: YALI0E15730g
   Evidence: PMID 10622712
   Note: Reaction included due to orthology and bidirectional BLAST with S. cerevisiae gene, added by getModelFromHomology

21. squalene synthase, EC 2.5.1.21
   2 farnesyl diphosphate + H+ + NADPH => 2 diphosphate + NADP(+) + squalene  (cytoplasm)
   Genes: YALI0A10076g
   Note: Reaction included due to orthology and bidirectional BLAST with S. cerevisiae gene, added by getModelFromHomology

22. ergosteryl ester hydrolase (16:1), lipid particle, EC 3.1.1.13
   ergosteryl palmitoleate + H2O => ergosterol + H+ + palmitoleate  (lipid particle)
   Genes: YALI0E00528g or YALI0E32035g
   Evidence: PMID 16835446, 14640980
   Note: Reaction included due to orthology and bidirectional BLAST with S. cerevisiae gene, added by getModelFromHomology

23. ergosteryl ester hydrolase (18:1), lipid particle, EC 3.1.1.13
   H2O + ergosteryl oleate => ergosterol + H+ + oleate  (lipid particle)
   Genes: YALI0E00528g or YALI0E32035g
   Evidence: PMID 16835446, 14640980
   Note: Reaction included due to orthology and bidirectional BLAST with S. cerevisiae gene, added by getModelFromHomology

24. PC phospholipase A2, lipid particle, EC 3.1.1.3
   H2O + phosphatidylcholine => H+ + fatty acid + 1-acylglycerophosphocholine  (lipid particle)
   Genes: YALI0F10010g
   Evidence: PMID 22345606
   Note: Reaction included due to bidirectional BLAST with S. cerevisiae gene, collapsed lipid metabolism

25. PE phospholipase A2, lipid particle, EC 3.1.1.3
   H2O + phosphatidylethanolamine => H+ + fatty acid + 1-acylglycerophosphoethanolamine  (lipid particle)
   Genes: YALI0F10010g
   Evidence: PMID 22345606
   Note: Reaction included due to bidirectional BLAST with S. cerevisiae gene, collapsed lipid metabolism

Subsystem: Steroid biosynthesis